One subsystem of Path2Models BMID000000142405, a genome-scale metabolic model of Anabaena cylindrica (strain ATCC 27899 / PCC 7122): 3 reactions and 4 genes.
The model assigns no subsystems; reactions are grouped by the KEGG pathway of their KEGG reaction, so a group may be only a fragment of its pathway. Arrows are two-way because the pipeline did not curate directions.

- H(+) + beta-D-glucose 6-phosphate(2-) + ADP ⇌ ATP + D-glucopyranose in the intracellular. ATP:D-glucose 6-phosphotransferase (EC 2.7.1.1, 2.7.1.2), encoded by Anacy_1108 or Anacy_1455 or Anacy_1473. KEGG R00299.
- 2 H(+) + flavin mononucleotide + NADPH ⇌ FMNH2 + NADP(+) in the intracellular. FMNH2:NADP+ oxidoreductase (EC 1.5.1.-, 1.5.1.29, 1.5.1.38, 1.5.1.39), encoded by Anacy_1272. KEGG R05706.
- 2 H(+) + NADH(2-) + flavin mononucleotide ⇌ FMNH2 + NAD(+) in the intracellular. FMNH2:NAD+ oxidoreductase (EC 1.5.1.-, 1.5.1.29, 1.5.1.39, 1.5.1.41, 1.5.1.42), encoded by Anacy_1272. KEGG R05705.

Genes: Anacy_1108, Anacy_1455, Anacy_1473, Anacy_1272

Subsystem: Butirosin and neomycin biosynthesis